Pathway: Biosynthesis of nucleotide sugars - Pediococcus claussenii
KEGG pathway pce01250
Organism: Pediococcus claussenii (Prokaryotes > Bacteria > Bacilli > Pediococcus)
Genes are placed on KEGG's reference pathway by orthology. The organism may not use every step.
Class: Pathway map

## UDP-MurNAc biosynthesis, Fru-6P => UDP-MurNAc (module M00995, complete in this genome)
Step 1: D-Fructose 6-phosphate => D-Glucosamine 6-phosphate. L-Glutamine + D-Fructose 6-phosphate <=> L-Glutamate + D-Glucosamine 6-phosphate (R00768, EC 2.6.1.16). Catalysed by glutamine---fructose-6-phosphate transaminase (isomerizing): glmS (PECL_574).
Step 2: D-Glucosamine 6-phosphate => alpha-D-Glucosamine 1-phosphate. alpha-D-Glucosamine 1-phosphate <=> D-Glucosamine 6-phosphate (R02060, EC 5.4.2.10). Catalysed by phosphoglucosamine mutase: glmM (PECL_573).
Step 3: alpha-D-Glucosamine 1-phosphate => N-Acetyl-alpha-D-glucosamine 1-phosphate. Acetyl-CoA + alpha-D-Glucosamine 1-phosphate <=> CoA + N-Acetyl-alpha-D-glucosamine 1-phosphate (R05332, EC 2.3.1.157). Catalysed by bifunctional UDP-N-acetylglucosamine pyrophosphorylase / glucosamine-1-phosphate N-acetyltransferase: glmU (PECL_164).
Step 4: N-Acetyl-alpha-D-glucosamine 1-phosphate => UDP-N-acetyl-alpha-D-glucosamine. UTP + N-Acetyl-alpha-D-glucosamine 1-phosphate <=> Diphosphate + UDP-N-acetyl-alpha-D-glucosamine (R00416, EC 2.7.7.23). Catalysed by bifunctional UDP-N-acetylglucosamine pyrophosphorylase / glucosamine-1-phosphate N-acetyltransferase: glmU.
Step 5: UDP-N-acetyl-alpha-D-glucosamine => UDP-N-acetyl-3-(1-carboxyvinyl)-D-glucosamine. Phosphoenolpyruvate + UDP-N-acetyl-alpha-D-glucosamine <=> UDP-N-acetyl-3-(1-carboxyvinyl)-D-glucosamine + Orthophosphate (R00660, EC 2.5.1.7). Catalysed by UDP-N-acetylglucosamine 1-carboxyvinyltransferase: murA (PECL_218).
Step 6: UDP-N-acetyl-3-(1-carboxyvinyl)-D-glucosamine => UDP-N-acetylmuramate. UDP-N-acetylmuramate + NAD+ <=> UDP-N-acetyl-3-(1-carboxyvinyl)-D-glucosamine + NADH + H+ (R03191, EC 1.3.1.98). Catalysed by UDP-N-acetylmuramate dehydrogenase: murB (PECL_570). Alternatively: UDP-N-acetylmuramate + NADP+ <=> UDP-N-acetyl-3-(1-carboxyvinyl)-D-glucosamine + NADPH + H+ (R03192, EC 1.3.1.98). Catalysed by UDP-N-acetylmuramate dehydrogenase: murB.

## UDP-Glc biosynthesis, Glc => UDP-Glc (module M00549, complete in this genome)
Step 1: alpha-D-Glucose => alpha-D-Glucose 6-phosphate. ATP + alpha-D-Glucose <=> ADP + alpha-D-Glucose 6-phosphate (R01786, EC 2.7.1.2). Catalysed by glucokinase: glcK (PECL_1101).
Step 2: alpha-D-Glucose 6-phosphate => D-Glucose 1-phosphate. D-Glucose 1-phosphate <=> alpha-D-Glucose 6-phosphate (R00959, EC 5.4.2.2). Catalysed by phosphoglucomutase: PECL_538.
Step 3: D-Glucose 1-phosphate => UDP-glucose. UTP + D-Glucose 1-phosphate <=> Diphosphate + UDP-glucose (R00289, EC 2.7.7.9). Catalysed by UTP--glucose-1-phosphate uridylyltransferase: galU (PECL_535).

## UDP-Gal biosynthesis, Gal => UDP-Gal (module M00554, complete in this genome)
Step 1: alpha-D-Galactose => alpha-D-Galactose 1-phosphate. ATP + alpha-D-Galactose <=> ADP + alpha-D-Galactose 1-phosphate (R01092, EC 2.7.1.6). Catalysed by galactokinase: galK (PECL_1660).
Step 2: alpha-D-Galactose 1-phosphate => UDP-alpha-D-galactose. UDP-glucose + alpha-D-Galactose 1-phosphate <=> D-Glucose 1-phosphate + UDP-alpha-D-galactose (R00955, EC 2.7.7.12). Catalysed by UDPglucose--hexose-1-phosphate uridylyltransferase: PECL_1659.

## UDP-Galf biosynthesis, UDP-Glc => UDP-Galf (module M01004, complete in this genome)
Step 1: UDP-glucose <=> UDP-alpha-D-galactose (R00291, EC 5.1.3.2). Catalysed by UDP-glucose 4-epimerase: galE (PECL_505).
Step 2: UDP-alpha-D-galactose <=> UDP-alpha-D-galactofuranose (R00505, EC 5.4.99.9). Catalysed by UDP-galactopyranose mutase: glf (PECL_1253).

## Further reactions
  D-Fructose 6-phosphate <=> D-Mannose 6-phosphate. D-Mannose 6-phosphate <=> D-Fructose 6-phosphate (R00772, EC 5.3.1.8). Catalysed by mannose-6-phosphate isomerase: manA (PECL_650).
  N-Acetylmuramic acid 6-phosphate => N-Acetylmuramate. N-Acetylmuramic acid 6-phosphate + H2O <=> N-Acetylmuramate + Orthophosphate (R11785, EC 3.1.3.105). Catalysed by N-acetyl-D-muramate 6-phosphate phosphatase: PECL_204.
  UDP-N-acetyl-alpha-D-glucosamine <=> UDP-N-acetyl-D-mannosamine (R00420, EC 5.1.3.14). Catalysed by UDP-N-acetylglucosamine 2-epimerase (non-hydrolysing): PECL_1238.
  D-Glucose 1-phosphate => ADP-glucose. ATP + D-Glucose 1-phosphate <=> Diphosphate + ADP-glucose (R00948, EC 2.7.7.27). Catalysed by glucose-1-phosphate adenylyltransferase: glgC (PECL_260), glgD (PECL_261).
  alpha-D-Glucose 6-phosphate <=> D-Fructose 6-phosphate (R13199, EC 5.3.1.9). Catalysed by glucose-6-phosphate isomerase: pgi (PECL_628).
  UDP-L-arabinose <=> UDP-L-arabinofuranose (R09009, EC 5.4.99.9). Catalysed by UDP-galactopyranose mutase: glf.
  D-Fructose => D-Fructose 6-phosphate. ATP + D-Fructose <=> ADP + D-Fructose 6-phosphate (R00760, EC 2.7.1.4). Catalysed by fructokinase: PECL_1522.

## Modules complete in this genome
  UDP-Glc biosynthesis, Glc => UDP-Glc (M00549)
  UDP-Gal biosynthesis, Gal => UDP-Gal (M00554)
  UDP-GlcNAc biosynthesis, prokaryotes, Fru-6P => UDP-GlcNAc (M00909)
  UDP-MurNAc biosynthesis, Fru-6P => UDP-MurNAc (M00995)
  UDP-Galf biosynthesis, UDP-Glc => UDP-Galf (M01004)
